Base excision repair - Escherichia coli O104:H4 2011C-3493 (EAEC)
KEGG pathway esl03410
Organism: Escherichia coli O104:H4 2011C-3493 (EAEC) (Prokaryotes > Bacteria > Enterobacteria > Escherichia)
Genes are placed on KEGG's reference pathway by orthology. The organism may not use every step.
Class: Genetic Information Processing > Replication and repair

Genes:
- O3K_12070: endonuclease III [K10773; EC 3.2.2.-, 4.2.99.18]
- O3K_06500: uracil-DNA glycosylase [K03648; EC 3.2.2.27]
- O3K_04640: adenine DNA glycosylase [K03575; EC 3.2.2.31]
- O3K_00665: formamidopyrimidine/5-formyluracil/5-hydroxymethyluracil DNA glycosylase [K10563; EC 3.2.2.23, 4.2.99.18]
- O3K_18080: endonuclease VIII [K05522; EC 3.2.2.-, 4.2.99.18]
- O3K_09085: 3-methyl-adenine DNA glycosylase II [K01247; EC 3.2.2.21]
- O3K_01115: 3-methyl-adenine DNA glycosylase I [K01246; EC 3.2.2.20]
- O3K_03610: G/U mismatch-specific DNA glycosylase [K03649; EC 3.2.2.28]
- O3K_11215: exonuclease III [K01142; EC 3.1.11.2]
- O3K_08650: endonuclease IV [K01151; EC 3.1.21.2]
- O3K_24570: DNA polymerase I [K02335; EC 2.7.7.7]
- O3K_05005: ssDNA exonuclease RecJ [K07462; EC 3.1.-.-]
- ligB (O3K_00605): NAD-dependent DNA ligase LigB [K01972; EC 6.5.1.2]
- ligA (O3K_07345): NAD-dependent DNA ligase LigA [K01972; EC 6.5.1.2]
